filtered-Reactions.tbl (DriesClose/Validation-PaRMMoSaHN): thiazole component of thiamine diphosphate biosynthesis II
Organism: an organism or community that the file does not name
3 reactions and 5 genes.

reaction | equation | compartment | EC | gene rule | PMID
1-Deoxy-D-xylulose-5-phosphate pyruvate-lyase (carboxylating) | H+ + Pyruvate + Glyceraldehyde3-phosphate => CO2 + 1-deoxy-D-xylulose5-phosphate | cytosol | 2.2.1.7, 4.1.3.37 | MAHDIM_08040 or MAHDIM_09425 | -
RXN-9787 | L-Cysteine + a [ThiI sulfur-carrier protein]-L-cysteine => L-Alanine + a ThiI persulfide | cytosol | 2.8.1.7 | MAHDIM_02960 or MAHDIM_10165 or MAHDIM_10810 | -
RXN-9788 | 2 Reducedferredoxin + a ThiI persulfide + Adenylated-ThiS-Proteins => AMP + 2 Oxidizedferredoxin + a [ThiI sulfur-carrier protein]-L-cysteine + C-terminal Gly-NH-CH(2)-C(O)SH residue | cytosol | 2.8.1.7 | MAHDIM_02960 or MAHDIM_10165 or MAHDIM_10810 | -